A KEGG organism pathway
Organism: Streptococcus pneumoniae ATCC 700669 (serotype 23F ST81 lineage) (Prokaryotes > Bacteria > Bacilli > Streptococcus)
Derived from the reference map by orthology, which does not show that the pathway is active here.

## Reaction sequence 1
1. Pyruvate => (S)-2-Acetolactate. (S)-2-Acetolactate + CO2 <=> 2 Pyruvate (R00226, EC 2.2.1.6). Catalysed by acetolactate synthase I/II/III large subunit: alsS (SPN23F04170); acetolactate synthase I/III small subunit: ilvH (SPN23F04180).
2. (S)-2-Acetolactate <=> 3-Hydroxy-3-methyl-2-oxobutanoic acid (R05071, EC 1.1.1.86). Catalysed by ketol-acid reductoisomerase: ilvC (SPN23F04190).
3. 3-Hydroxy-3-methyl-2-oxobutanoic acid => (R)-2,3-Dihydroxy-3-methylbutanoate. (R)-2,3-Dihydroxy-3-methylbutanoate + NADP+ <=> 3-Hydroxy-3-methyl-2-oxobutanoic acid + NADPH + H+ (R04440, EC 1.1.1.86). Catalysed by ketol-acid reductoisomerase: ilvC.
- Alternative to steps 2-3: (S)-2-Acetolactate => (R)-2,3-Dihydroxy-3-methylbutanoate. (R)-2,3-Dihydroxy-3-methylbutanoate + NADP+ <=> (S)-2-Acetolactate + NADPH + H+ (R04439, EC 1.1.1.86). Catalysed by ketol-acid reductoisomerase: ilvC.
4. (R)-2,3-Dihydroxy-3-methylbutanoate => 3-Methyl-2-oxobutanoic acid. (R)-2,3-Dihydroxy-3-methylbutanoate <=> 3-Methyl-2-oxobutanoic acid + H2O (R04441, EC 4.2.1.9). Catalysed by dihydroxy-acid dehydratase: ilvD (SPN23F21580).
5. 3-Methyl-2-oxobutanoic acid <=> L-Valine. L-Valine + 2-Oxoglutarate <=> 3-Methyl-2-oxobutanoic acid + L-Glutamate (R01214, EC 2.6.1.42). Catalysed by branched-chain amino acid aminotransferase: SPN23F07770.
6. New starting compound: 2-Oxobutanoate => (S)-2-Aceto-2-hydroxybutanoate. Pyruvate + 2-Oxobutanoate <=> (S)-2-Aceto-2-hydroxybutanoate + CO2 (R08648, EC 2.2.1.6). Catalysed by acetolactate synthase I/II/III large subunit: alsS; acetolactate synthase I/III small subunit: ilvH.
7. (S)-2-Aceto-2-hydroxybutanoate <=> (R)-3-Hydroxy-3-methyl-2-oxopentanoate (R05069, EC 1.1.1.86). Catalysed by ketol-acid reductoisomerase: ilvC.
8. (R)-3-Hydroxy-3-methyl-2-oxopentanoate => (R)-2,3-Dihydroxy-3-methylpentanoate. (R)-2,3-Dihydroxy-3-methylpentanoate + NADP+ <=> (R)-3-Hydroxy-3-methyl-2-oxopentanoate + NADPH + H+ (R05068, EC 1.1.1.86). Catalysed by ketol-acid reductoisomerase: ilvC.
9. (R)-2,3-Dihydroxy-3-methylpentanoate => (S)-3-Methyl-2-oxopentanoic acid. (R)-2,3-Dihydroxy-3-methylpentanoate <=> (S)-3-Methyl-2-oxopentanoic acid + H2O (R05070, EC 4.2.1.9). Catalysed by dihydroxy-acid dehydratase: ilvD.
10. (S)-3-Methyl-2-oxopentanoic acid <=> L-Isoleucine. L-Isoleucine + 2-Oxoglutarate <=> (S)-3-Methyl-2-oxopentanoic acid + L-Glutamate (R02199, EC 2.6.1.42). Catalysed by branched-chain amino acid aminotransferase: SPN23F07770.

## Further reactions
- (R)-2-Methylmalate => 2-Methylmaleate. (R)-2-Methylmalate <=> 2-Methylmaleate + H2O (R03896, EC 4.2.1.35). Catalysed by 3-isopropylmalate/(R)-2-methylmalate dehydratase small subunit: SPN23F11500.
- 2-Methylmaleate => D-erythro-3-Methylmalate. 2-Methylmaleate + H2O <=> D-erythro-3-Methylmalate (R03898, EC 4.2.1.35). Catalysed by 3-isopropylmalate/(R)-2-methylmalate dehydratase small subunit: SPN23F11500.
- D-erythro-3-Methylmalate => 2-Oxobutanoate. 2-Oxobutanoate + CO2 + NADH + H+ <=> D-erythro-3-Methylmalate + NAD+ (R00994, EC 1.1.1.85). Catalysed by 3-isopropylmalate dehydrogenase: leuB (SPN23F11520).
- alpha-Isopropylmalate => 2-Isopropylmaleate. alpha-Isopropylmalate <=> 2-Isopropylmaleate + H2O (R03968, EC 4.2.1.33). Catalysed by 3-isopropylmalate/(R)-2-methylmalate dehydratase small subunit: SPN23F11500.
- 2-Isopropylmaleate => (2R,3S)-3-Isopropylmalate. (2R,3S)-3-Isopropylmalate <=> 2-Isopropylmaleate + H2O (R04001, EC 4.2.1.33). Catalysed by 3-isopropylmalate/(R)-2-methylmalate dehydratase small subunit: SPN23F11500.
- (2R,3S)-3-Isopropylmalate => (2S)-2-Isopropyl-3-oxosuccinate. (2R,3S)-3-Isopropylmalate + NAD+ <=> (2S)-2-Isopropyl-3-oxosuccinate + NADH + H+ (R04426, EC 1.1.1.85). Catalysed by 3-isopropylmalate dehydrogenase: leuB.
- L-Aspartate => 4-Phospho-L-aspartate. ATP + L-Aspartate <=> ADP + 4-Phospho-L-aspartate (R00480, EC 2.7.2.4). Catalysed by aspartate kinase: SPN23F03890.
- 4-Phospho-L-aspartate => L-Aspartate 4-semialdehyde. L-Aspartate 4-semialdehyde + Orthophosphate + NADP+ <=> 4-Phospho-L-aspartate + NADPH + H+ (R02291, EC 1.2.1.11). Catalysed by aspartate-semialdehyde dehydrogenase: asd (SPN23F09380).
- 2-Oxoglutarate <=> L-Glutamate. L-Alanine + 2-Oxoglutarate <=> Pyruvate + L-Glutamate (R00258, EC 2.6.1.2). Catalysed by alanine-synthesizing transaminase: SPN23F20150.
- 2-Oxoglutarate => Succinyl-CoA. 2-Oxoglutarate + CoA + NAD+ <=> Succinyl-CoA + CO2 + NADH + H+ (R08549, EC 1.2.1.105). Catalysed by dihydrolipoyl dehydrogenase: acoL (SPN23F10650).
- 2-Oxoadipate => Glutaryl-CoA. 2-Oxoadipate + CoA + NAD+ <=> Glutaryl-CoA + CO2 + NADH + H+ (R01933, EC 1.2.1.-). Catalysed by dihydrolipoyl dehydrogenase: acoL.
- Pyruvate => Acetyl-CoA. Pyruvate + CoA + NAD+ <=> Acetyl-CoA + CO2 + NADH + H+ (R00209, EC 1.2.1.104). Catalysed by pyruvate dehydrogenase E1 component subunit alpha: pdhA (SPN23F10680); pyruvate dehydrogenase E1 component subunit beta: pdhB (SPN23F10670); dihydrolipoyl dehydrogenase: acoL; pyruvate dehydrogenase E2 component (dihydrolipoyllysine-residue acetyltransferase): acoC (SPN23F10660).
- (S)-2-Acetolactate => (R)-Acetoin. (S)-2-Acetolactate <=> (R)-Acetoin + CO2 (R02948, EC 4.1.1.5). Catalysed by acetolactate decarboxylase: aldB (SPN23F13560).
- 3-Methyl-2-oxobutanoic acid => 2-Methylpropanoyl-CoA. 3-Methyl-2-oxobutanoic acid + CoA + NAD+ <=> 2-Methylpropanoyl-CoA + CO2 + NADH + H+ (R01210, EC 1.2.1.25). Catalysed by dihydrolipoyl dehydrogenase: acoL.
- 2-Oxobutanoate <=> (S)-2-Aminobutanoate. (S)-2-Aminobutanoate + 2-Oxoglutarate <=> 2-Oxobutanoate + L-Glutamate (R10991, EC 2.6.1.42). Catalysed by branched-chain amino acid aminotransferase: SPN23F07770.
- (S)-3-Methyl-2-oxopentanoic acid => (S)-2-Methylbutanoyl-CoA. (S)-3-Methyl-2-oxopentanoic acid + CoA + NAD+ <=> (S)-2-Methylbutanoyl-CoA + CO2 + NADH + H+ (R03171, EC 1.2.1.25). Catalysed by dihydrolipoyl dehydrogenase: acoL.
- alpha-Isopropylmalate => (2R,3S)-3-Isopropylmalate. (2R,3S)-3-Isopropylmalate <=> alpha-Isopropylmalate (R10170, EC 4.2.1.33). Catalysed by 3-isopropylmalate/(R)-2-methylmalate dehydratase small subunit: SPN23F11500.
- (2R,3S)-3-Isopropylmalate => 4-Methyl-2-oxopentanoate. (2R,3S)-3-Isopropylmalate + NAD+ <=> 4-Methyl-2-oxopentanoate + CO2 + NADH + H+ (R10052, EC 1.1.1.85). Catalysed by 3-isopropylmalate dehydrogenase: leuB.
- 4-Methyl-2-oxopentanoate <=> L-Leucine. L-Leucine + 2-Oxoglutarate <=> 4-Methyl-2-oxopentanoate + L-Glutamate (R01090, EC 2.6.1.42). Catalysed by branched-chain amino acid aminotransferase: SPN23F07770.
- 4-Methyl-2-oxopentanoate => 3-Methylbutanoyl-CoA. 4-Methyl-2-oxopentanoate + CoA + NAD+ <=> 3-Methylbutanoyl-CoA + CO2 + NADH + H+ (R01651, EC 1.2.1.25). Catalysed by dihydrolipoyl dehydrogenase: acoL.
- Links 2-Oxo-5-methylthiopentanoic acid and Homomethionine. 2-Oxo-5-methylthiopentanoic acid + L-Amino acid <=> Homomethionine + 2-Oxo acid (R08622, EC 2.6.1.-). Catalysed by branched-chain amino acid aminotransferase: SPN23F07770.
- Links 2-Oxo-6-methylthiohexanoic acid and Dihomomethionine. 2-Oxo-6-methylthiohexanoic acid + L-Amino acid <=> Dihomomethionine + 2-Oxo acid (R08626, EC 2.6.1.-). Catalysed by branched-chain amino acid aminotransferase: SPN23F07770.

This pathway is 2-Oxocarboxylic acid metabolism - Streptococcus pneumoniae ATCC 700669 (serotype 23F ST81 lineage).
KEGG pathway sne01210
Class: Pathway map

2-Oxocarboxylic acids, also called 2-oxo acids and alpha-keto acids, are the most elementary set of metabolites that includes pyruvate (2-oxopropanoate), 2-oxobutanoate, oxaloacetate (2-oxosuccinate) and 2-oxoglutarate. This diagram illustrates the architecture of chain extension and modification reaction modules for 2-oxocarboxylic acids. The chain extension module RM001 is a tricarboxylic pathway where acetyl-CoA derived carbon is used to extend the chain length by one. The chain modification modules RM002 (including RM032) and RM033, together with a reductive amination step (RC00006 or RC00036), generate basic and branched-chain amino acids, respectively. The modification module RM030 is used in the biosynthesis of glucosinolates, a class of plant secondary metabolites, for conversion to oxime followed by addition of thio-glucose moiety. Furthermore, the chain extension from 2-oxoadipate to 2-oxosuberate is followed by coenzyme B biosynthesis in methonogenic archaea.

## Modules complete in this genome
- Valine/isoleucine biosynthesis, pyruvate => valine / 2-oxobutanoate => isoleucine (M00019)
- Pyruvate oxidation, pyruvate => acetyl-CoA (M00307)
